One subsystem of 118 (SBRG/bigg_models), a genome-scale metabolic model of an organism or community that the file does not name: 9 reactions and 10 genes.

1. Glycolaldehyde dehydrogenase, EC 1.2.1.21
   Nicotinamide adenine dinucleotide + Glycolaldehyde + H2O -> Nicotinamide adenine dinucleotide - reduced + Glycolate + 2 H+  (cytosol)
   Genes: B21_01382

2. Aminomethyltransferase, EC 2.1.2.10
   H+ + 5-Formyltetrahydrofolate -> H2O + 5,10-Methenyltetrahydrofolate  (cytosol)
   Genes: B21_02706

3. Methenyltetrahydrofolate cyclohydrolase, EC 1.5.1.15, 3.5.4.9
   5,10-Methenyltetrahydrofolate + H2O <-> 10-Formyltetrahydrofolate + H+  (cytosol)
   Genes: B21_00484

4. Formyltetrahydrofolate deformylase, EC 3.5.1.10
   H2O + 10-Formyltetrahydrofolate -> Formate + H+ + 5,6,7,8-Tetrahydrofolate  (cytosol)
   Genes: B21_01218

5. Formate-tetrahydrofolate ligase, EC 6.3.4.3
   ATP + Formate + 5,6,7,8-Tetrahydrofolate -> ADP + 10-Formyltetrahydrofolate + Phosphate  (cytosol)

6. Glycine Cleavage System, EC 1.4.4.2, 1.8.1.4, 2.1.2.10
   Nicotinamide adenine dinucleotide + Glycine + 5,6,7,8-Tetrahydrofolate -> Ammonium + CO2 + 5,10-Methylenetetrahydrofolate + Nicotinamide adenine dinucleotide - reduced  (cytosol)
   Genes: B21_02699 and B21_02698 and B21_02700 and B21_00114

7. Methylenetetrahydrofolate dehydrogenase (NADP), EC 1.5.1.5
   Nicotinamide adenine dinucleotide phosphate + 5,10-Methylenetetrahydrofolate <-> 5,10-Methenyltetrahydrofolate + Nicotinamide adenine dinucleotide phosphate - reduced  (cytosol)
   Genes: B21_00484

8. Tetrahydrofolate aminomethyltransferase, EC 2.1.2.10
   5,10-Methenyltetrahydrofolate + H2O -> 5-Formyltetrahydrofolate + H+  (cytosol)
   Genes: B21_02407

9. 5,10-methylenetetrahydrofolate reductase (NADH), EC 1.5.1.20
   2 H+ + Nicotinamide adenine dinucleotide - reduced + 5,10-Methylenetetrahydrofolate -> Nicotinamide adenine dinucleotide + 5-Methyltetrahydrofolate  (cytosol)
   Genes: B21_03776

Genes: B21_02706, B21_01218, B21_01382, B21_02699, B21_02698, B21_02700, B21_00114, B21_00484, B21_03776, B21_02407

Subsystem: Folate Metabolism